Fructose and mannose metabolism in an organism or community that the file does not name
Subsystem of gapfilled_cpd10516_c0 (C-CoMP-STC/GEM-mit1002), a genome-scale metabolic model of an organism or community that the file does not name. It holds 14 reactions and 5 genes.
The model file names no subsystems; reactions are grouped by the subsystem or pathway that their identifiers have in BiGG, VMH, KEGG or MetaCyc, so a group may be only a fragment of its pathway.

1. L-Rhamnose ketol-isomerase, EC 5.3.1.14
   L-Rhamnose <-> L-Rhamnulose  (cytosol)
   Genes: 3190

2. L-Rhamnose ketol-isomerase, EC 5.3.1.14
   beta-L-Rhamnose <-> L-Rhamnulose  (cytosol)
   Genes: 3190

3. L-Rhamnose ketol-isomerase, EC 5.3.1.14
   alpha-L-Rhamnose <-> L-Rhamnulose  (cytosol)
   Genes: 3190

4. L-Rhamnulose-1-phosphate lactaldehyde-lyase, EC 4.1.2.19
   L-Rhamnulose 1-phosphate <-> Glycerone-phosphate + L-Lactaldehyde  (cytosol)
   Genes: 3191 and 3191

5. D-Mannose 6-phosphate 1,6-phosphomutase, EC 5.4.2.8
   D-mannose-6-phosphate <-> D-Mannose1-phosphate  (cytosol)
   Genes: 1861

6. GTP:alpha-D-mannose-1-phosphate guanylyltransferase, EC 2.7.7.13
   GTP + D-Mannose1-phosphate -> PPi + GDP-mannose  (cytosol)
   Genes: 1542 or 3464

7. GDP:D-mannose-1-phosphate guanylyltransferase, EC 2.7.7.22
   GDP + D-Mannose1-phosphate -> Phosphate + GDP-mannose  (cytosol)
   Genes: 1542 or 3464

8. ATP:L-fuculose 1-phosphotransferase, EC 2.7.1.51
   ATP + L-Fuculose <-> ADP + H+ + L-Fuculose1-phosphate  (cytosol)

9. ATP:D-fructose 6-phosphotransferase, EC 2.7.1.1, 2.7.1.4
   ATP + D-Fructose <-> ADP + H+ + 6-O-phosphonato-beta-D-fructofuranose  (cytosol)

10. D-mannose-6-phosphate aldose-ketose-isomerase, EC 5.3.1.8
   D-mannose-6-phosphate <-> 6-O-phosphonato-beta-D-fructofuranose  (cytosol)

11. D-Mannitol-1-phosphate phosphohydrolase, EC 3.1.3.22
   H2O + 1-O-phosphonato-D-mannitol <-> Phosphate + D-Mannitol  (cytosol)

12. L-Rhamnofuranose:NAD+ 1-oxidoreductase, EC 1.1.1.173
   NAD + L-Rhamnofuranose <-> NADH + H+ + L-Rhamno-1,4-lactone  (cytosol)

13. L-rhamno-1,4-lactone lactonohydrolase, EC 3.1.1.65
   H2O + L-Rhamno-1,4-lactone <-> H+ + L-Rhamnonate  (cytosol)

14. L-Rhamnonate hydro-lyase, EC 4.2.1.90
   L-Rhamnonate -> H2O + 2-Dehydro-3-deoxy-L-rhamnonate  (cytosol)